One subsystem of Lreu_ATCC53608 (Lactobacillus_reuteri_MM41A_GEM), a genome-scale metabolic model of Limosilactobacillus reuteri: 113 reactions and 208 genes.
The model file names no subsystems; reactions are grouped by the subsystem or pathway that their identifiers have in BiGG, VMH, KEGG or MetaCyc, so a group may be only a fragment of its pathway.

reaction | equation | compartment | EC | gene rule | PMID
2 hydroxy 3 methylbutanoate transport | 2 hydroxy 3 methyl butanoate [cytosol] + H+ [cytosol] -> 2 hydroxy 3 methyl butanoate [extracellular space] + H+ [extracellular space] | several | - | - | -
2 hydroxy 3 methylpentanoate transport | 2 hydroxy 3 methyl pentanoate [cytosol] + H+ [cytosol] -> 2 hydroxy 3 methyl pentanoate [extracellular space] + H+ [extracellular space] | several | - | - | -
L 2 hydroxycaproate transport | L 2 hydroxyisocaproate [cytosol] + H+ [cytosol] <-> L 2 hydroxyisocaproate [extracellular space] + H+ [extracellular space] | several | - | - | -
3 methylbutanal transport | 3 methylbutanal [cytosol] <-> 3 methylbutanal [extracellular space] | several | - | - | -
3 methylbutanoic acid transport H symport | 3 methylbutanoic acid [cytosol] + H+ [cytosol] <-> 3 methylbutanoic acid [extracellular space] + H+ [extracellular space] | several | - | - | -
N acetylgalactosamine PTS | N Acetyl D galactosamine [extracellular space] + Phosphoenolpyruvate [cytosol] -> N Acetyl D galactosamine 6 phosphate C8H16NO9P [cytosol] + Pyruvate [cytosol] | several | - | (lp_2647_missing and lp_2648_missing and lp_2649_missing and lp_2650_missing) and LRATCC53608_RS03310 and LRATCC53608_RS07415 | -
N-Acetyl-D-glucosamine transport via PEP:Pyr PTS | N-Acetyl-D-glucosamine [extracellular space] + Phosphoenolpyruvate [cytosol] -> N-Acetyl-D-glucosamine 6-phosphate [cytosol] + Pyruvate [cytosol] | several | - | (lp_2531_missing and LRATCC53608_RS03310 and LRATCC53608_RS07415) or (lp_2969_missing and LRATCC53608_RS03310 and LRATCC53608_RS07415) | -
R acetoin diffusion | R Acetoin [extracellular space] <-> R Acetoin [cytosol] | several | - | - | -
2 Aminoethyl phosphonate AEP transport via ABC system | 2 Aminoethyl phosphonate [extracellular space] + ATP [cytosol] + H2O [cytosol] -> 2 Aminoethyl phosphonate [cytosol] + ADP [cytosol] + H+ [cytosol] + Phosphate [cytosol] | several | - | (LLMG_RS01620_missing and LLMG_RS01625_missing and LLMG_RS01635_missing) or (LLMG_RS01620_missing and LLMG_RS01625_missing and LLMG_RS01630_missing) | -
apolipoprotein N acyl transferase | Acetyl-CoA [cytosol] + H2O [cytosol] + 2,3,4,5-Tetrahydrodipicolinate [cytosol] <-> N Acetyl L 2 amino 6 oxopimelate [default] + Coenzyme A [cytosol] | several | - | LRATCC53608_RS06465 | -
L-arabinose transport via proton symport | L-Arabinose [default] + H+ [extracellular space] <-> L-Arabinose [cytosol] + H+ [cytosol] | several | - | LRATCC53608_RS07290 | -
L asparagine reversible transport via proton symport | L-Asparagine [extracellular space] + H+ [extracellular space] -> L-Asparagine [cytosol] + H+ [cytosol] | several | - | - | -
L aspartate reversible transport via proton symport | L-Aspartate [extracellular space] + H+ [extracellular space] -> L-Aspartate [cytosol] + H+ [cytosol] | several | - | - | -
ATP synthase three protons for one ATP | ADP [cytosol] + 3 H+ [extracellular space] + Phosphate [cytosol] <-> ATP [cytosol] + H2O [cytosol] + 2 H+ [cytosol] | several | - | ((LRATCC53608_RS07395 and LLMG_RS09750_missing and LRATCC53608_RS07365 and LLMG_RS09730_missing and LRATCC53608_RS07360 and LRATCC53608_RS07370 and LLMG_RS09755_missing and LLMG_RS09765_missing) or (lp_2363_missing and LRATCC53608_RS07360 and LRATCC53608_RS07365 and LRATCC53608_RS07370 and LRATCC53608_RS07380 and lp_2368_missing and lp_2369_missing and LRATCC53608_RS07395)) or (LRATCC53608_RS07355 or LRATCC53608_RS07370 or LRATCC53608_RS07380 or LRATCC53608_RS07385 or LAR_RS02470_missing or LRATCC53608_RS07395 or LRATCC53608_RS07365 or LRATCC53608_RS07360) | -
R R  butanediol transport | (R,R)-2,3-Butanediol [cytosol] <-> R R 2 3 Butanediol [extracellular space] | several | - | - | -
Benzaldehyde transport | Benzaldehyde [cytosol] <-> Benzaldehyde [extracellular space] | several | - | - | -
Methanethiol diffusion | Methanethiol [extracellular space] <-> Methanethiol [cytosol] | several | - | - | -
Choline transport via ABC system | ATP [cytosol] + Choline [extracellular space] + H2O [cytosol] -> ADP [cytosol] + Choline [cytosol] + H+ [cytosol] + Phosphate [cytosol] | several | - | ((lp_0367_missing and lp_0368_missing) or (LRATCC53608_RS08995 and LRATCC53608_RS09000 and lp_1609_missing and lp_1610_missing)) or (LRATCC53608_RS08990 or LRATCC53608_RS08995 or LRATCC53608_RS09000) | -
choline transport in/out via proton symport | Choline [extracellular space] + H+ [extracellular space] <-> Choline [cytosol] + H+ [cytosol] | several | - | LRATCC53608_RS09005 | -
Citrate transport out via proton antiport | Citrate [cytosol] + H+ [extracellular space] -> Citrate [extracellular space] + H+ [cytosol] | several | - | - | - Closed in the default model.
p coumaric acid decarboxylase | 4_Coumarate [default] + H+ [cytosol] -> 4 vinyl p coumaric acid [default] + CO2 [cytosol] | several | - | LRATCC53608_RS00575 | -
cobalt transport in/out via permease (no H+) | Co2+ [cytosol] <-> Co2+ [extracellular space] | several | - | LRATCC53608_RS00975 | -
D-cysteine transport via ABC system | ATP [cytosol] + D-Cysteine [extracellular space] + H2O [cytosol] -> ADP [cytosol] + D-Cysteine [cytosol] + H+ [cytosol] + Phosphate [cytosol] | several | - | LRATCC53608_RS08365 and LRATCC53608_RS08360 and LRATCC53608_RS08370 | -
L-cysteine transport via ABC system | ATP [cytosol] + L-Cysteine [extracellular space] + H2O [cytosol] -> ADP [cytosol] + L-Cysteine [cytosol] + H+ [cytosol] + Phosphate [cytosol] | several | 3.6.3.21 | LRATCC53608_RS08365 and LRATCC53608_RS08360 and LRATCC53608_RS08370 | -
MoaDcysteine sulfur transferase | MPT synthase small subunit MoaD [default] + ATP [cytosol] + L-Cysteine [cytosol] + H2O [cytosol] -> MPT synthase sulfurylated small subunit MoaD SH [default] + AMP [cytosol] + Diphosphate [cytosol] + L-Serine [cytosol] | several | - | ((lp_1479_missing and LRATCC53608_RS04845 and (LRATCC53608_RS07180 and LRATCC53608_RS07185)) or ((LRATCC53608_RS06525 and LRATCC53608_RS06530) and lp_1479_missing and LRATCC53608_RS04845)) or (LRATCC53608_RS07185 or LRATCC53608_RS06530 or LRATCC53608_RS05445 or LRATCC53608_RS07180) | -
L serine reversible transport via proton symport | H+ [extracellular space] + L-Serine [extracellular space] <-> H+ [cytosol] + L-Serine [cytosol] | several | - | - | -
L-serine transport out via proton antiport | H+ [extracellular space] + L-Serine [cytosol] -> H+ [cytosol] + L-Serine [extracellular space] | several | - | LRATCC53608_RS02485 or LRATCC53608_RS02360 or LRATCC53608_RS02490 | -
D-alanine transport via proton symport | D-Alanine [extracellular space] + H+ [extracellular space] <-> D-Alanine [cytosol] + H+ [cytosol] | several | - | LRATCC53608_RS03485 or LLMG_RS01930_missing | -
D alanine D lactate ligase reversible | D-Alanine [cytosol] + ATP [cytosol] + D-Lactate [cytosol] <-> ADP [cytosol] + D Alanyl D lactate [default] + Phosphate [cytosol] | several | - | LRATCC53608_RS07315 | -
D Alanine ribitol teichoic acid ligase | teichoic acid containing ribitol P [default] + 25 D-Alanine [cytosol] + 25 ATP [cytosol] -> ribitol teichoic acid n25 with D Ala substitutions [default] + 25 ADP [cytosol] + 25 Phosphate [cytosol] | several | - | (LRATCC53608_RS08650 and LRATCC53608_RS08655 and lp_2017_missing and LRATCC53608_RS08665) or (LRATCC53608_RS08650 and LRATCC53608_RS08655 and lp_1406_missing and LRATCC53608_RS08665) | -
Dihydroxyacetone transport via facilitated diffusion | Dihydroxyacetone [default] <-> Dihydroxyacetone [cytosol] | several | - | LRATCC53608_RS01360 | -
Diacetyl diffusion | Diacetyl [cytosol] <-> Diacetyl [extracellular space] | several | - | - | -
deoxyribose transport in via proton symporter | Deoxyribose [default] + H+ [extracellular space] -> Deoxyribose [cytosol] + H+ [cytosol] | several | - | LRATCC53608_RS07720 | -
D-serine transport via proton symport | H+ [extracellular space] + D-Serine [extracellular space] <-> H+ [cytosol] + D-Serine [cytosol] | several | - | LRATCC53608_RS03485 or LLMG_RS01930_missing | -
Iron (II) transport via ABC system | ATP [cytosol] + Fe2+ [extracellular space] + H2O [cytosol] -> ADP [cytosol] + Fe2+ [cytosol] + H+ [cytosol] + Phosphate [cytosol] | several | - | LRATCC53608_RS05465 | -
Iron (III) transport via ABC system | ATP [cytosol] + Iron (Fe3+) [extracellular space] + H2O [cytosol] -> ADP [cytosol] + Iron (Fe3+) [cytosol] + H+ [cytosol] + Phosphate [cytosol] | several | 3.6.3.30 | LRATCC53608_RS04770 and LLMG_RS01785_missing and LLMG_RS01790_missing and LLMG_RS01800_missing | -
Folate transport via proton simport | Folate [extracellular space] + H+ [extracellular space] <-> Folate [cytosol] + H+ [cytosol] | several | - | - | -
Formate transport in via proton symport | Formate [extracellular space] + H+ [extracellular space] <-> Formate [cytosol] + H+ [cytosol] | several | - | - | -
D-fructose transport via PEP:Pyr PTS | D-Fructose [extracellular space] + Phosphoenolpyruvate [cytosol] -> D-Fructose 1-phosphate [cytosol] + Pyruvate [cytosol] | several | - | ((LRATCC53608_RS03310 and LLMG_RS07900_missing and LRATCC53608_RS07415) or (LRATCC53608_RS03310 and (LLMG_RS03765_missing or LLMG_RS03760_missing or LLMG_RS03755_missing) and LRATCC53608_RS07415)) or (lp_2097_missing and LRATCC53608_RS03310 and LRATCC53608_RS07415) | -
Galactitol transport via PEP:Pyr PTS | Galactitol [extracellular space] + Phosphoenolpyruvate [cytosol] -> Galactitol 1-phosphate [cytosol] + Pyruvate [cytosol] | several | - | ((lp_3599_missing and lp_3600_missing and lp_3601_missing) or (LRATCC53608_RS01780 and lp_3547_missing and lp_3548_missing)) and LRATCC53608_RS03310 and LRATCC53608_RS07415 | -
D galactose transport in via proton symport | D-Galactose [extracellular space] + H+ [extracellular space] -> D-Galactose [cytosol] + H+ [cytosol] | several | - | LAR_RS05870_missing or LRATCC53608_RS01270 | -
D gluconate transport via proton symport | D Gluconate [extracellular space] + H+ [extracellular space] <-> D Gluconate [cytosol] + H+ [cytosol] | several | - | LRATCC53608_RS05615 or LRATCC53608_RS06420 | -
D-glucose transport via PEP:Pyr PTS | D-Glucose [extracellular space] + Phosphoenolpyruvate [cytosol] -> D-Glucose 6-phosphate [cytosol] + Pyruvate [cytosol] | several | - | (LRATCC53608_RS03310 and (LLMG_RS03765_missing or LLMG_RS03760_missing or LLMG_RS03755_missing) and LRATCC53608_RS07415) or ((lp_2531_missing and LRATCC53608_RS03310 and LRATCC53608_RS07415) or ((lp_3520_missing and lp_3522_missing) and LRATCC53608_RS03310 and LRATCC53608_RS07415)) | -
D-glucose transport in via proton symport | D-Glucose [extracellular space] + H+ [extracellular space] -> D-Glucose [cytosol] + H+ [cytosol] | several | - | LRATCC53608_RS07720 or LAR_RS00165_missing or LRATCC53608_RS07655 | -
L-glutamine transport via ABC system | ATP [cytosol] + L-Glutamine [extracellular space] + H2O [cytosol] -> ADP [cytosol] + L-Glutamine [cytosol] + H+ [cytosol] + Phosphate [cytosol] | several | 3.6.3.21 | (LRATCC53608_RS09495 and LRATCC53608_RS09490) or (LRATCC53608_RS07110 and LRATCC53608_RS07115 and LRATCC53608_RS07120) or (LRATCC53608_RS05970 and LRATCC53608_RS05965) or (LRATCC53608_RS02450 and LRATCC53608_RS02445 and LRATCC53608_RS02440 and LRATCC53608_RS02435) | -
Glucose lipoteichoic acid ligase | 0.01 Lipoteichoic acid n16 Lactis specific [cytosol] + 25 UDPglucose [cytosol] -> 0.01 Lipoteichoic acid n25 with glucose residues LRE specific [default] + 25 H+ [cytosol] + 25 UDP [cytosol] | several | - | lp_2498_missing or LRATCC53608_RS00420 or LRATCC53608_RS00415 or lp_1312_missing or lp_1311_missing or lp_1299_missing | -
L-glutamate transport via ABC system | ATP [cytosol] + L-Glutamate [default] + H2O [cytosol] -> ADP [cytosol] + L-Glutamate [cytosol] + H+ [cytosol] + Phosphate [cytosol] | several | 3.6.3.21 | LLMG_RS09920_missing and LLMG_RS09915_missing | -
L glutamate transport in via proton symport | L-Glutamate [default] + H+ [extracellular space] -> L-Glutamate [cytosol] + H+ [cytosol] | several | - | LRATCC53608_RS01235 | -
Glycine betaine transport via ABC system | ATP [cytosol] + Glycine betaine [extracellular space] + H2O [cytosol] -> ADP [cytosol] + Glycine betaine [cytosol] + H+ [cytosol] + Phosphate [cytosol] | several | - | (((LRATCC53608_RS09000 and LRATCC53608_RS08995) or (LLMG_RS05325_missing and LLMG_RS05330_missing)) or ((lp_0367_missing and lp_0368_missing) or (LRATCC53608_RS08995 and LRATCC53608_RS09000 and lp_1609_missing and lp_1610_missing))) or (LRATCC53608_RS08990 or LRATCC53608_RS08995 or LRATCC53608_RS09000) | -
betaine (glycine betaine) transport in/out via proton symport | Glycine betaine [extracellular space] + H+ [extracellular space] <-> Glycine betaine [cytosol] + H+ [cytosol] | several | - | LRATCC53608_RS09005 | -
Glycerol-3-phosphate : phosphate antiporter | Glycerol 3-phosphate [extracellular space] + Phosphate [cytosol] -> Glycerol 3-phosphate [cytosol] + Phosphate [extracellular space] | several | - | LRATCC53608_RS09945 | -
Glucose ribitol teichoic acid ligase | teichoic acid containing ribitol P [default] + 25 UDPglucose [cytosol] -> ribitol teichoic acid n25 with glucose substitutions [default] + 25 H+ [cytosol] + 25 UDP [cytosol] | several | - | lp_1372_missing or LRATCC53608_RS03075 or lp_2989_missing | -
H2s transport (diffusion) | Hydrogen sulfide [cytosol] <-> Hydrogen sulfide [extracellular space] | several | - | - | -
L-histidine transport via ABC system | ATP [cytosol] + H2O [cytosol] + L-Histidine [extracellular space] -> ADP [cytosol] + H+ [cytosol] + L-Histidine [cytosol] + Phosphate [cytosol] | several | 3.6.3.21 | LRATCC53608_RS07120 or LRATCC53608_RS07115 or LRATCC53608_RS07885 | -
L histidine reversible transport via proton symport | H+ [extracellular space] + L-Histidine [extracellular space] -> H+ [cytosol] + L-Histidine [cytosol] | several | - | - | -
Hydroxymethylpyrimidine ABC transporter | 4-Amino-5-hydroxymethyl-2-methylpyrimidine [extracellular space] + ATP [cytosol] + H2O [cytosol] -> 4-Amino-5-hydroxymethyl-2-methylpyrimidine [cytosol] + ADP [cytosol] + H+ [cytosol] + Phosphate [cytosol] | several | - | LRATCC53608_RS01830 and LRATCC53608_RS01825 | -
L isoleucine reversible transport via proton symport | H+ [extracellular space] + L-Isoleucine [extracellular space] <-> H+ [cytosol] + L-Isoleucine [cytosol] | several | - | (LRATCC53608_RS09390 or lp_0399_missing or lp_2213_missing or LRATCC53608_RS01055) or (LRATCC53608_RS01735 or (LRATCC53608_RS01055 or LRATCC53608_RS09385 or LRATCC53608_RS09390)) | -
Inosine transport in via proton symport | H+ [extracellular space] + Inosine [extracellular space] <-> H+ [cytosol] + Inosine [cytosol] | several | - | - | -
potassium transport via ABC system | ATP [cytosol] + H2O [cytosol] + K+ [extracellular space] -> ADP [cytosol] + H+ [cytosol] + K+ [cytosol] + Phosphate [cytosol] | several | 3.6.3.10, 3.6.3.12 | LRATCC53608_RS02180 or LRATCC53608_RS02185 | -
L-leucine transport in via proton symport | H+ [extracellular space] + L-Leucine [extracellular space] -> H+ [cytosol] + L-Leucine [cytosol] | several | - | LRATCC53608_RS01735 | -
L leucine reversible transport via proton symport | H+ [extracellular space] + L-Leucine [extracellular space] <-> H+ [cytosol] + L-Leucine [cytosol] | several | - | (LRATCC53608_RS09390 or lp_0399_missing or lp_2213_missing or LRATCC53608_RS01055) or (LRATCC53608_RS01055 or LRATCC53608_RS09385 or LRATCC53608_RS09390) | -
lysylphosphatidyl glycerol synthetase | L-Lysine-tRNA (Lys) [cytosol] + 0.01 Phospatidylglycerol Lactis specific [cytosol] -> 0.01 1 lysyl phosphatidyl glycerol LRE specific [default] + TRNA(Lys) [cytosol] | several | - | LRATCC53608_RS02385 | -
Maltose transport via ABC system | ATP [cytosol] + H2O [cytosol] + Maltose [default] -> ADP [cytosol] + H+ [cytosol] + Maltose [cytosol] + Phosphate [cytosol] | several | 3.6.3.19 | LLMG_RS03815_missing and LLMG_RS03810_missing and LLMG_RS03820_missing | -
L malate reversible transport via proton symport | H+ [extracellular space] + L-Malate [extracellular space] -> H+ [cytosol] + L-Malate [cytosol] | several | - | LLMG_RS08245_missing | -
D-mannose transport via PEP:Pyr PTS | D-Mannose [extracellular space] + Phosphoenolpyruvate [cytosol] -> D-Mannose 6-phosphate [cytosol] + Pyruvate [cytosol] | several | - | (LRATCC53608_RS03310 and (LLMG_RS03765_missing or LLMG_RS03760_missing or LLMG_RS03755_missing) and LRATCC53608_RS07415) or (((lp_0576_missing and lp_0577_missing and lp_0586_missing and lp_0587_missing) or (lp_0575_missing and lp_0576_missing and lp_0577_missing)) and LRATCC53608_RS03310 and LRATCC53608_RS07415) | -
D-methionine transport via ABC system | ATP [cytosol] + H2O [cytosol] + D-Methionine [extracellular space] -> ADP [cytosol] + H+ [cytosol] + D-Methionine [cytosol] + Phosphate [cytosol] | several | - | (LRATCC53608_RS08965 and LRATCC53608_RS08970 and LRATCC53608_RS08960) or (LRATCC53608_RS08965 and LRATCC53608_RS08970 and LLMG_RS01740_missing) or (LRATCC53608_RS08965 and LRATCC53608_RS08970 and LLMG_RS01730_missing) or (LRATCC53608_RS08965 and LRATCC53608_RS08970 and LLMG_RS01750_missing) | -
L-methionine transport via ABC system | ATP [cytosol] + H2O [cytosol] + L-Methionine [extracellular space] -> ADP [cytosol] + H+ [cytosol] + L-Methionine [cytosol] + Phosphate [cytosol] | several | - | (LRATCC53608_RS08965 and LRATCC53608_RS08970 and LLMG_RS01730_missing) or (LRATCC53608_RS08965 and LRATCC53608_RS08970 and LLMG_RS01740_missing) or (LRATCC53608_RS08965 and LRATCC53608_RS08970 and LRATCC53608_RS08960) or (LRATCC53608_RS08965 and LRATCC53608_RS08970 and LLMG_RS01750_missing) | -
Molybdopterin guanine dinucleotide synthase | GTP [cytosol] + H+ [cytosol] + Molybdenum cofactor [cytosol] -> moldybdopterin guanine dinucleotide [default] + H2O [cytosol] + Diphosphate [cytosol] | several | - | LRATCC53608_RS04825 and LRATCC53608_RS04830 | -
magnesium transport in/out via permease (no H+) | Mg [cytosol] <-> Mg [extracellular space] | several | - | LRATCC53608_RS00975 | -
Mannitol efflux via ABC system | ATP [cytosol] + H2O [cytosol] + D-Mannitol [cytosol] -> ADP [cytosol] + H+ [cytosol] + D-Mannitol [extracellular space] + Phosphate [cytosol] | several | - | LRATCC53608_RS00825 and LRATCC53608_RS00810 | -
Mannitol transport via PEP:Pyr PTS | D-Mannitol [extracellular space] + Phosphoenolpyruvate [cytosol] -> D-Mannitol 1-phosphate [cytosol] + Pyruvate [cytosol] | several | - | (LRATCC53608_RS03310 and LLMG_RS00140_missing and LLMG_RS00150_missing and LRATCC53608_RS07415) or (((lp_0230_missing and lp_0232_missing) and LRATCC53608_RS03310 and LRATCC53608_RS07415) or (LRATCC53608_RS03310 and LRATCC53608_RS07415)) | -
manganese transport via ABC system | ATP [cytosol] + H2O [cytosol] + Mn2+ [extracellular space] -> ADP [cytosol] + H+ [cytosol] + Mn2+ [cytosol] + Phosphate [cytosol] | several | 3.6.3.35 | LRATCC53608_RS08825 and LRATCC53608_RS08835 and LRATCC53608_RS08830 | -
manganese transport in/out via proton symport | H+ [extracellular space] + Mn2+ [extracellular space] <-> H+ [cytosol] + Mn2+ [cytosol] | several | - | LRATCC53608_RS02195 or LRATCC53608_RS00790 | -
sodium transport in/out via proton antiport (one H+) | H+ [extracellular space] + Sodium [cytosol] <-> H+ [cytosol] + Sodium [extracellular space] | several | - | LRATCC53608_RS01810 or LRATCC53608_RS08915 | -
nitrite transport out via proton antiport | H+ [extracellular space] + Nitrite [default] -> H+ [cytosol] + Nitrite [default] | several | - | LRATCC53608_RS04790 | -
phospho N acetylmuramoyl pentapeptide transferase meso 2 6 diaminopimelate | Undecaprenyl phosphate [cytosol] + UDP N acetylmuramoyl L alanyl D glutamyl meso 2 6 diaminopimeloyl D alanyl D lactate [default] -> Undecaprenyl diphospho N acetylmuramoyl L alanyl D glutamyl meso 2 6 diaminopimeloyl D alanyl D lactate [default] + UMP [cytosol] | several | - | LRATCC53608_RS06605 | -
UDP N acetylglucosamine N acetylmuramyl pentapeptide pyrophosphoryl undecaprenol N acetylglucosamine transferase | UDP-N-acetyl-D-glucosamine [cytosol] + Undecaprenyl diphospho N acetylmuramoyl L alanyl D glutamyl meso 2 6 diaminopimeloyl D alanyl D lactate [default] -> H+ [cytosol] + Undecaprenyl diphospho N acetylmuramoyl N acetylglucosamine L alanyl D glutamyl meso 2 6 diaminopimeloyl D alanyl D lactate [default] + UDP [cytosol] | several | - | LRATCC53608_RS06595 | -
peptidoglycan glycosyltransferase | Undecaprenyl diphospho N acetylmuramoyl N acetylglucosamine L alanyl D glutamyl meso 2 6 diaminopimeloyl D alanyl D lactate [default] -> peptidoglycan with D lac as C terminal residue to form pentadepsipeptide [default] + Undecaprenyl diphosphate [cytosol] | several | - | (LRATCC53608_RS05305 and LRATCC53608_RS03650 and LRATCC53608_RS06610) or (LRATCC53608_RS05305 and LRATCC53608_RS03650 and LRATCC53608_RS03950) | -
Phenylethylalcohol transport | Phenylethyl alcohol [cytosol] <-> Phenylethyl alcohol [extracellular space] | several | - | - | -
L phenylalanine reversible transport via proton symport | H+ [extracellular space] + L-Phenylalanine [extracellular space] <-> H+ [cytosol] + L-Phenylalanine [cytosol] | several | - | - | -
Phosphate transport via ABC system | ATP [cytosol] + H2O [cytosol] + Phosphate [extracellular space] -> ADP [cytosol] + H+ [cytosol] + 2 Phosphate [cytosol] | several | 3.6.3.27 | (LRATCC53608_RS02130 and LRATCC53608_RS02140 and LLMG_RS09490_missing and LRATCC53608_RS02145 and LRATCC53608_RS02135 and LLMG_RS09515_missing) or (lp_0733_missing and LRATCC53608_RS02130 and LRATCC53608_RS02135 and LRATCC53608_RS02140 and LRATCC53608_RS02145 and lp_0750_missing and LRATCC53608_RS02150) | -
Diphosphate transport in via ABC system | ATP [cytosol] + H2O [cytosol] + Diphosphate [extracellular space] -> ADP [cytosol] + H+ [cytosol] + Phosphate [cytosol] + Diphosphate [cytosol] | several | - | LRATCC53608_RS02130 and LRATCC53608_RS02140 and LLMG_RS09490_missing and LRATCC53608_RS02145 and LRATCC53608_RS02135 and LLMG_RS09515_missing | -
1 3 propanediol dehydrogenase | Propane 1 3 diol [default] + Nicotinamide adenine dinucleotide [cytosol] <-> 3_Hydroxypropanal [default] + H+ [cytosol] + Nicotinamide adenine dinucleotide - reduced [cytosol] | several | - | LRATCC53608_RS00180 | -
aldehyde dehydrogenase | 3_Hydroxypropanal [default] + Coenzyme A [cytosol] + Nicotinamide adenine dinucleotide [cytosol] -> 3-Hydroxypropionyl-CoA [cytosol] + H+ [cytosol] + Nicotinamide adenine dinucleotide - reduced [cytosol] | several | - | LRATCC53608_RS08200 or LRATCC53608_RS01445 | -
Putrescine transport via ABC system | ATP [cytosol] + H2O [cytosol] + Putrescine [extracellular space] -> ADP [cytosol] + H+ [cytosol] + Phosphate [cytosol] + Putrescine [cytosol] | several | 3.6.3.31 | LRATCC53608_RS01915 and LRATCC53608_RS01905 and LRATCC53608_RS01910 and LRATCC53608_RS01920 | -
precursor Z synthase | GTP [cytosol] -> Precursor Z in molybdenum cofactor biosynthesis [default] + Diphosphate [cytosol] | several | - | LRATCC53608_RS09155 and LRATCC53608_RS09145 and LRATCC53608_RS04840 | -
L ribulokinase ribitol | ATP [cytosol] + D-ribitol [default] -> ADP [cytosol] + H+ [cytosol] + D Ribitol 5 phosphate [default] | several | - | LRATCC53608_RS07285 | -
Riboflavin transport in via proton symport | H+ [extracellular space] + Riboflavin [extracellular space] -> H+ [cytosol] + Riboflavin [cytosol] | several | - | - | -
Ribose transport via ABC system | ATP [cytosol] + H2O [cytosol] + D-Ribose [extracellular space] -> ADP [cytosol] + H+ [cytosol] + Phosphate [cytosol] + D-Ribose [cytosol] | several | 3.6.3.17 | LRATCC53608_RS01020 | -
L iditol 2 dehydrogenase | L_Iditol [default] + Nicotinamide adenine dinucleotide [cytosol] <-> H+ [cytosol] + Nicotinamide adenine dinucleotide - reduced [cytosol] + L_Sorbose [default] | several | - | LRATCC53608_RS00795 | -
L sorbitol dehydrogenase L sorbose producing | Nicotinamide adenine dinucleotide [cytosol] + L_Sorbitol [default] -> H+ [cytosol] + Nicotinamide adenine dinucleotide - reduced [cytosol] + L_Sorbose [default] | several | - | LRATCC53608_RS00795 | -
Sucrose phosphorylase | Phosphate [cytosol] + Sucrose [default] -> D-Fructose [cytosol] + D-Glucose 1-phosphate [cytosol] | several | - | LRATCC53608_RS02270 | -
Sulfate transport in via proton symport | H+ [extracellular space] + Sulfate [extracellular space] -> H+ [cytosol] + Sulfate [cytosol] | several | - | LLMG_RS00350_missing | -
Spermidine transport via ABC system | ATP [cytosol] + H2O [cytosol] + Spermidine [extracellular space] -> ADP [cytosol] + H+ [cytosol] + Phosphate [cytosol] + Spermidine [cytosol] | several | 3.6.3.31 | LRATCC53608_RS01915 and LRATCC53608_RS01905 and LRATCC53608_RS01910 and LRATCC53608_RS01920 | -
Sucrose transport via PEP:Pyr PTS | Phosphoenolpyruvate [cytosol] + Sucrose [extracellular space] -> Pyruvate [cytosol] + Sucrose 6-phosphate [cytosol] | several | - | ((LRATCC53608_RS03310 and LRATCC53608_RS07415) or (LRATCC53608_RS03310 and LLMG_RS07195_missing and LRATCC53608_RS07415)) or (((lp_0185_missing or lp_3219_missing) and LRATCC53608_RS03310 and LRATCC53608_RS07415) or ((lp_3520_missing and lp_3522_missing) and LRATCC53608_RS03310 and LRATCC53608_RS07415)) | -
Sulfate transporter via ABC | ATP [cytosol] + H2O [cytosol] + Sulfate [extracellular space] -> ADP [cytosol] + H+ [cytosol] + Phosphate [cytosol] + Sulfate [cytosol] | several | - | LRATCC53608_RS03685 | -
thymidine transport in via proton symport | H+ [extracellular space] + Thymidine [default] -> H+ [cytosol] + Thymidine [cytosol] | several | - | LRATCC53608_RS09480 | -
Thiamine transport via ABC system | ATP [cytosol] + H2O [cytosol] + Thiamin [extracellular space] -> ADP [cytosol] + H+ [cytosol] + Phosphate [cytosol] + Thiamin [cytosol] | several | - | - | -
Trehalose transport via PEP:Pyr PTS | Phosphoenolpyruvate [cytosol] + Trehalose [extracellular space] -> Pyruvate [cytosol] + Alpha,alpha'-Trehalose 6-phosphate [cytosol] | several | 2.7.1.69 | (LRATCC53608_RS03310 and LLMG_RS02305_missing and LRATCC53608_RS07415) or ((lp_0264_missing and lp_0265_missing) and LRATCC53608_RS03310 and LRATCC53608_RS07415) | -
L tryptophan reversible transport via proton symport | H+ [extracellular space] + L-Tryptophan [extracellular space] <-> H+ [cytosol] + L-Tryptophan [cytosol] | several | - | - | -
L-tyrosine transport in/out via proton symport | H+ [extracellular space] + L-Tyrosine [extracellular space] <-> H+ [cytosol] + L-Tyrosine [cytosol] | several | - | LRATCC53608_RS09100 or LRATCC53608_RS00955 | -
Uracil transport in via proton symport | H+ [extracellular space] + Uracil [extracellular space] -> H+ [cytosol] + Uracil [cytosol] | several | - | LRATCC53608_RS07400 | -
L valine reversible transport via proton symport | H+ [extracellular space] + L-Valine [extracellular space] <-> H+ [cytosol] + L-Valine [cytosol] | several | - | LRATCC53608_RS01055 or LRATCC53608_RS09385 or LRATCC53608_RS09390 | -
Xanthine transport in via proton symport | H+ [extracellular space] + Xanthine [extracellular space] -> H+ [cytosol] + Xanthine [cytosol] | several | - | LRATCC53608_RS00960 | -
Zinc transport via ABC system | ATP [cytosol] + H2O [cytosol] + Zinc [extracellular space] -> ADP [cytosol] + H+ [cytosol] + Phosphate [cytosol] + Zinc [cytosol] | several | 3.6.3.5 | LRATCC53608_RS08830 and LLMG_RS12025_missing and LLMG_RS12035_missing | -
Arginineornithine antiporter | L-Arginine [extracellular space] + L Ornithine [cytosol] <-> L-Arginine [cytosol] + L Ornithine [extracellular space] | several | - | (LLMG_RS11565_missing or LRATCC53608_RS03095) or (LRATCC53608_RS07465 or LAR_RS08270_missing or LRATCC53608_RS07470 or LRATCC53608_RS00950 or LRATCC53608_RS03095) | -
ornithine transport in via proton symport | H+ [extracellular space] + L Ornithine [extracellular space] -> H+ [cytosol] + L Ornithine [cytosol] | several | - | LRATCC53608_RS07465 | -
Copper transport via ABC system | ATP [cytosol] + Cu2+ [extracellular space] + H2O [cytosol] -> ADP [cytosol] + Copper [cytosol] + H+ [cytosol] + Phosphate [cytosol] | several | 3.6.3.4 | LRATCC53608_RS07545 and LRATCC53608_RS07550 | -
Copper export via ATPase | ATP [cytosol] + Copper [cytosol] + H2O [cytosol] -> ADP [cytosol] + Cu2+ [extracellular space] + H+ [cytosol] + Phosphate [cytosol] | several | 3.6.3.-, 3.6.3.4 | LRATCC53608_RS07540 | -
L-proline transport via ABC system | ATP [cytosol] + H2O [cytosol] + L-Proline [extracellular space] -> ADP [cytosol] + H+ [cytosol] + Phosphate [cytosol] + L-Proline [cytosol] | several | - | LLMG_RS05325_missing and LLMG_RS05330_missing | -
L proline transport out via proton antiport | H+ [extracellular space] + L-Proline [cytosol] -> H+ [cytosol] + L-Proline [extracellular space] | several | - | - | -
L threonine reversible transport via proton symport | H+ [extracellular space] + L-Threonine [extracellular space] <-> H+ [cytosol] + L-Threonine [cytosol] | several | - | - | -
L-threonine transport out via proton antiport | H+ [extracellular space] + L-Threonine [cytosol] -> H+ [cytosol] + L-Threonine [extracellular space] | several | - | LRATCC53608_RS02485 or LRATCC53608_RS02360 or LRATCC53608_RS02490 | -

Genes: lp_2647_missing, lp_2648_missing, lp_2649_missing, lp_2650_missing, LRATCC53608_RS03310, LRATCC53608_RS07415, lp_2531_missing, lp_2969_missing, LLMG_RS01620_missing, LLMG_RS01625_missing, LLMG_RS01635_missing, LLMG_RS01630_missing, LRATCC53608_RS07315, LRATCC53608_RS06465, LRATCC53608_RS07290, LLMG_RS11565_missing, LRATCC53608_RS03095, LRATCC53608_RS07465, LAR_RS08270_missing, LRATCC53608_RS07470, LRATCC53608_RS00950, LRATCC53608_RS07395, LLMG_RS09750_missing, LRATCC53608_RS07365, LLMG_RS09730_missing, LRATCC53608_RS07360, LRATCC53608_RS07370, LLMG_RS09755_missing, LLMG_RS09765_missing, lp_2363_missing, LRATCC53608_RS07380, lp_2368_missing, lp_2369_missing, LRATCC53608_RS07355, LRATCC53608_RS07385, LAR_RS02470_missing, lp_0367_missing, lp_0368_missing, LRATCC53608_RS08995, LRATCC53608_RS09000, lp_1609_missing, lp_1610_missing, LRATCC53608_RS08990, LRATCC53608_RS09005, LRATCC53608_RS00575, LRATCC53608_RS00975, LRATCC53608_RS08365, LRATCC53608_RS08360, LRATCC53608_RS08370, LRATCC53608_RS07545, LRATCC53608_RS07550, LRATCC53608_RS07540, LRATCC53608_RS03485, LLMG_RS01930_missing, LRATCC53608_RS08650, LRATCC53608_RS08655, lp_2017_missing, LRATCC53608_RS08665, lp_1406_missing, LRATCC53608_RS01360, LRATCC53608_RS07720, LRATCC53608_RS05465, LRATCC53608_RS04770, LLMG_RS01785_missing, LLMG_RS01790_missing, LLMG_RS01800_missing, LLMG_RS07900_missing, LLMG_RS03765_missing, LLMG_RS03760_missing, LLMG_RS03755_missing, lp_2097_missing, lp_3599_missing, lp_3600_missing, lp_3601_missing, LRATCC53608_RS01780, lp_3547_missing, lp_3548_missing, LAR_RS05870_missing, LRATCC53608_RS01270, LRATCC53608_RS05615, LRATCC53608_RS06420, lp_3520_missing, lp_3522_missing, LAR_RS00165_missing, LRATCC53608_RS07655, LRATCC53608_RS09495, LRATCC53608_RS09490, LRATCC53608_RS07110, LRATCC53608_RS07115, LRATCC53608_RS07120, LRATCC53608_RS05970, LRATCC53608_RS05965, LRATCC53608_RS02450, LRATCC53608_RS02445, LRATCC53608_RS02440, LRATCC53608_RS02435, lp_2498_missing, LRATCC53608_RS00420, LRATCC53608_RS00415, lp_1312_missing, lp_1311_missing, lp_1299_missing, LLMG_RS09920_missing, LLMG_RS09915_missing, LRATCC53608_RS01235, LLMG_RS05325_missing, LLMG_RS05330_missing, LRATCC53608_RS09945, lp_1372_missing, LRATCC53608_RS03075, lp_2989_missing, LRATCC53608_RS07885, LRATCC53608_RS01830, LRATCC53608_RS01825, LRATCC53608_RS09390, lp_0399_missing, lp_2213_missing, LRATCC53608_RS01055, LRATCC53608_RS01735, LRATCC53608_RS09385, LRATCC53608_RS02180, LRATCC53608_RS02185, LRATCC53608_RS02385, LLMG_RS03815_missing, LLMG_RS03810_missing, LLMG_RS03820_missing, LLMG_RS08245_missing, lp_0576_missing, lp_0577_missing, lp_0586_missing, lp_0587_missing, lp_0575_missing, LRATCC53608_RS08965, LRATCC53608_RS08970, LRATCC53608_RS08960, LLMG_RS01740_missing, LLMG_RS01730_missing, LLMG_RS01750_missing, LRATCC53608_RS04825, LRATCC53608_RS04830, LRATCC53608_RS00825, LRATCC53608_RS00810, LLMG_RS00140_missing, LLMG_RS00150_missing, lp_0230_missing, lp_0232_missing, LRATCC53608_RS08825, LRATCC53608_RS08835, LRATCC53608_RS08830, LRATCC53608_RS02195, LRATCC53608_RS00790, lp_1479_missing, LRATCC53608_RS04845, LRATCC53608_RS07180, LRATCC53608_RS07185, LRATCC53608_RS06525, LRATCC53608_RS06530, LRATCC53608_RS05445, LRATCC53608_RS01810, LRATCC53608_RS08915, LRATCC53608_RS04790, LRATCC53608_RS06605, LRATCC53608_RS08200, LRATCC53608_RS01445, LRATCC53608_RS05305, LRATCC53608_RS03650, LRATCC53608_RS06610, LRATCC53608_RS03950, LRATCC53608_RS02130, LRATCC53608_RS02140, LLMG_RS09490_missing, LRATCC53608_RS02145, LRATCC53608_RS02135, LLMG_RS09515_missing, lp_0733_missing, lp_0750_missing, LRATCC53608_RS02150, LRATCC53608_RS00180, LRATCC53608_RS01915, LRATCC53608_RS01905, LRATCC53608_RS01910, LRATCC53608_RS01920, LRATCC53608_RS09155, LRATCC53608_RS09145, LRATCC53608_RS04840, LRATCC53608_RS07285, LRATCC53608_RS01020, LRATCC53608_RS00795, LRATCC53608_RS02270, LRATCC53608_RS02485, LRATCC53608_RS02360, LRATCC53608_RS02490, LLMG_RS00350_missing, LLMG_RS07195_missing, lp_0185_missing, lp_3219_missing, LRATCC53608_RS03685, LRATCC53608_RS09480, LLMG_RS02305_missing, lp_0264_missing, lp_0265_missing, LRATCC53608_RS09100, LRATCC53608_RS00955, LRATCC53608_RS06595, LRATCC53608_RS07400, LRATCC53608_RS00960, LLMG_RS12025_missing, LLMG_RS12035_missing

Subsystem: Transport